One subsystem of AGORA2 Acinetobacter lwoffii NIPH 478, a genome-scale metabolic model of Acinetobacter lwoffii NIPH 478, version 2.01: 10 reactions and 7 genes.

1. N-(Carboxyaminomethyl)urea aminohydrolase
   2 H+ + N-(Carboxyaminomethyl)urea <-> CO2 + N-(Aminomethyl)urea  (cytosol)
   Genes: F923_RS05545 or alc [WP_004280253.1]

2. N-(Aminomethyl)urea aminohydrolase
   H2O + N-(Aminomethyl)urea <-> N-(Hydroxymethyl)urea + Ammonium  (cytosol)
   Genes: F923_RS05545 or alc [WP_004280253.1]

3. carbamate hydro-lyase, EC 4.2.1.104
   Cyanate + H2O -> Carbamate  (cytosol)
   Genes: WP_004280338.1 or F923_RS05205
   MetaNetX MNXR17227

4. carbamate hydro-lyase, EC 4.2.1.104
   Carbamate + 2 H+ <-> CO2 + Ammonium  (cytosol)
   Genes: WP_004280338.1 or F923_RS05205
   MetaNetX MNXR81877

5. Cyanate C-N-lyase
   Cyanate + H+ + Bicarbonate <-> Carbamate + CO2  (cytosol)
   Genes: WP_004280338.1 or F923_RS05205

6. nitric oxide dioxygenase, EC 1.14.12.17
   NADH + 2 Nitric oxide + 2 O2 -> H+ + NAD+ + 2 Nitrate  (cytosol)
   Genes: 1217668.3.2917_87.peg
   MetaNetX MNXR3849

7. nitrate reductase NADH, EC 1.7.1.1
   H+ + NADH + Nitrate -> H2O + NAD+ + Nitrite  (cytosol)
   Genes: 1217668.3.1029_34.peg

8. nitrate reductase NADPH, EC 1.7.1.3
   H+ + NADPH + Nitrate -> H2O + NADP+ + Nitrite  (cytosol)
   Genes: 1217668.3.1029_34.peg
   MetaNetX MNXR6576

9. nitric oxide dioxygenase, EC 1.14.12.17
   NADPH + 2 Nitric oxide + 2 O2 -> H+ + NADP+ + 2 Nitrate  (cytosol)
   Genes: 1217668.3.2917_87.peg
   MetaNetX MNXR3850

10. Ureidoglycolate hydrolase, EC 3.5.3.19
   H2O + 2 H+ + (-)-Ureidoglycolate -> CO2 + glyoxylate + 2 Ammonium  (cytosol)
   Genes: F923_RS05540
   MetaNetX MNXR84388

Genes: F923_RS05545, alc, WP_004280338.1, F923_RS05205, 1217668.3.2917_87.peg, 1217668.3.1029_34.peg, F923_RS05540

Subsystem: Nitrogen metabolism